Reactions with no subsystem in Clostridium acetobutylicum ATCC 824 (part 2 of 2)
Subsystem of KBase model GCF_000008765.1, a genome-scale metabolic model of Clostridium acetobutylicum ATCC 824. It holds 223 reactions and 190 genes.

104. 14-methyl-3-oxo-hexa-decanoyl-ACP:NADP+ oxidoreductase (rxn05380_c0), EC 1.1.1.0
   NADPH + H+ + 14-methyl-3-oxo-hexa-decanoyl-ACP <-> NADP + 14-methyl-3-hydroxy-hexa-decanoyl-ACP  (cytosol)
   Genes: CA_C3462 and CA_C2626 and CA_C3574

105. 14-methyl-3-hydroxy-hexa-decanoyl-ACP hydro-lyase (rxn05381_c0), EC 4.2.1.0
   14-methyl-3-hydroxy-hexa-decanoyl-ACP -> H2O + 14-methyl-trans-hexa-dec-2-enoyl-ACP  (cytosol)

106. 14-methyl-trans-hexa-dec-2-enoyl-ACP:NAD+ oxidoreductase (A-specific) (rxn05438_c0), EC 1.3.1.0
   NADH + H+ + 14-methyl-trans-hexa-dec-2-enoyl-ACP -> NAD + 14-methyl-hexa-decanoyl-ACP  (cytosol)

107. DNA replication (rxn13783_c0)
   -> DNA replication  (cytosol)
   Genes: CA_C0002 and CA_C0006 and CA_C0516 and CA_C1628 and CA_C0007 and CA_C2673 and CA_C3211 and CA_C1627 and CA_C2061 and CA_C1721 and CA_C1195 and CA_C1933 and CA_C2060 and CA_C0300 and CA_C1751 and CA_C2674 and CA_C1223 and CA_C1785 and CA_C1133 and CA_C0945 and CA_C1273 and CA_C2382 and CA_C1299 and CA_C0125 and CA_C0001 and CA_C3723 and CA_C1919

108. isohexadecanoyl-CDPdiacylglycerol-serine O-phosphatidyltransferase (rxn10231_c0), EC 2.7.8.8
   L-Serine + CDP-1,2-diisohexadecanoylglycerol -> CMP + 2 H+ + Diisohexadecanoylphosphatidylserine  (cytosol)
   Genes: CA_C0798 and CA_C0676

109. isohexadecanoyl-phosphatidylserine decarboxylase (rxn10237_c0), EC 4.1.1.65
   2 H+ + Diisohexadecanoylphosphatidylserine <-> CO2 + Diisohexadecanoylphosphatidylethanolamine  (cytosol)
   Genes: CA_C0799 and CA_C0031

110. aminopeptidase (rxn12637_c0), EC 3.4.13.18
   H2O + gly-asp-L <-> Glycine + L-Aspartate  (cytosol)
   Genes: CA_C3111 or CA_C2095

111. Gly-Phe aminopeptidase (rxn12846_c0), EC 3.4.11.2
   H2O + Gly-Phe <-> Glycine + L-Phenylalanine  (cytosol)
   Genes: CA_C3111 or CA_C2095

112. aminopeptidase (rxn12641_c0), EC 3.4.13.18
   H2O + L-alanylglycine <-> Glycine + L-Alanine  (cytosol)
   Genes: CA_C3111 or CA_C2095

113. Gly-Try aminopeptidase (rxn12847_c0), EC 3.4.11.2
   H2O + Gly-Tyr <-> Glycine + L-Tyrosine  (cytosol)
   Genes: CA_C3111 or CA_C2095

114. aminopeptidase (rxn12646_c0), EC 3.4.13.18
   H2O + Gly-Gln <-> Glycine + L-Glutamine  (cytosol)
   Genes: CA_C3111 or CA_C2095

115. Gly-Cys aminopeptidase (rxn12844_c0), EC 3.4.11.2
   H2O + Gly-Cys <-> Glycine + L-Cysteine  (cytosol)
   Genes: CA_C3111 or CA_C2095

116. methionyl aminopeptidase (rxn12634_c0)
   H2O + gly-glu-L <-> L-Glutamate + Glycine  (cytosol)
   Genes: CA_C3111 or CA_C2095

117. 10-Formyltetrahydrofolate:L-glutamate ligase (ADP-forming) (rxn01210_c0), EC 6.3.2.12, 6.3.2.17
   ATP + L-Glutamate + 10-Formyltetrahydrofolate -> ADP + Phosphate + H+ + 10-Formyl-THF-L-glutamate  (cytosol)
   Genes: CA_C2398

118. methionyl aminopeptidase (rxn12640_c0)
   H2O + ala-L-glu-L <-> L-Glutamate + L-Alanine  (cytosol)
   Genes: CA_C3111 or CA_C2095

119. 4-Hydroxy-L-glutamate:2-oxoglutarate aminotransferase (rxn02339_c0), EC 2.6.1.23
   2-Oxoglutarate + 4-Hydroxy-L-glutamate <-> L-Glutamate + 4-Hydroxy-2-oxoglutarate  (cytosol)
   Genes: CA_C0221 and CA_C1001 and CA_C2832 and CA_C1819

120. methionyl aminopeptidase (rxn12644_c0)
   H2O + ala-L-Thr-L <-> L-Alanine + L-Threonine  (cytosol)
   Genes: CA_C3111 or CA_C2095

121. aminopeptidase (rxn12639_c0), EC 3.4.13.18
   H2O + Ala-Gln <-> L-Alanine + L-Glutamine  (cytosol)
   Genes: CA_C3111 or CA_C2095

122. aminopeptidase (rxn12633_c0), EC 3.4.13.18
   H2O + ala-L-asp-L <-> L-Alanine + L-Aspartate  (cytosol)
   Genes: CA_C3111 or CA_C2095

123. aminopeptidase (rxn12642_c0), EC 3.4.13.18
   H2O + Ala-His <-> L-Alanine + L-Histidine  (cytosol)
   Genes: CA_C3111 or CA_C2095

124. methionyl aminopeptidase (rxn12636_c0)
   H2O + H+ + met-L-ala-L <-> L-Alanine + L-Methionine  (cytosol)
   Genes: CA_C3111 or CA_C2095

125. aminopeptidase (rxn12635_c0), EC 3.4.13.18
   H2O + Gly-Met <-> Glycine + L-Methionine  (cytosol)
   Genes: CA_C3111 or CA_C2095

126. Gly-Leu aminopeptidase (rxn12845_c0), EC 3.4.11.2
   H2O + Gly-Leu <-> Glycine + L-Leucine  (cytosol)
   Genes: CA_C3111 or CA_C2095

127. methionyl aminopeptidase (rxn12645_c0)
   H2O + gly-asn-L <-> Glycine + L-Asparagine  (cytosol)
   Genes: CA_C3111 or CA_C2095

128. isopentadecanoyl-CDPdiacylglycerol:sn-glycerol-3-phosphate 3-phosphatidyltransferase (rxn10262_c0), EC 2.7.8.5
   Glycerol-3-phosphate + CDP-1,2-diisopentadecanoylglycerol <-> CMP + Diisopentadecanoylphosphatidylglycerophosphate  (cytosol)
   Genes: CA_C3596 and CA_C1814

129. isopentadecanoyl-Phosphatidylglycerophosphate phosphohydrolase (rxn10268_c0), EC 3.1.3.27
   H2O + Diisopentadecanoylphosphatidylglycerophosphate -> Phosphate + H+ + Diisopentadecanoylphosphatidylglycerol  (cytosol)
   Genes: CA_C2438

130. isotetradecanoyl-CDPdiacylglycerol-serine O-phosphatidyltransferase (rxn10228_c0), EC 2.7.8.8
   L-Serine + CDP-1,2-diisotetradecanoylglycerol -> CMP + 2 H+ + Diisotetradecanoylphosphatidylserine  (cytosol)
   Genes: CA_C0798 and CA_C0676

131. isotetradecanoyl-phosphatidylserine decarboxylase (rxn10234_c0), EC 4.1.1.65
   2 H+ + Diisotetradecanoylphosphatidylserine <-> CO2 + Diisotetradecanoylphosphatidylethanolamine  (cytosol)
   Genes: CA_C0799 and CA_C0031

132. anteisopentadecanoyl-CDPdiacylglycerol-serine O-phosphatidyltransferase (rxn10230_c0), EC 2.7.8.8
   L-Serine + CDP-1,2-dianteisopentadecanoylglycerol -> CMP + 2 H+ + Dianteisopentadecanoylphosphatidylserine  (cytosol)
   Genes: CA_C0798 and CA_C0676

133. anteisopentadecanoyl-phosphatidylserine decarboxylase (rxn10236_c0), EC 4.1.1.65
   2 H+ + Dianteisopentadecanoylphosphatidylserine <-> CO2 + Dianteisopentadecanoylphosphatidylethanolamine  (cytosol)
   Genes: CA_C0799 and CA_C0031

134. 4-methyl-pentanoyl-ACP:malonyl-[acyl-carrier-protein] C-acyltransferase (decarboxylating) (rxn05413_c0), EC 2.3.1.0
   Malonyl-acyl-carrierprotein- + 4-methyl-pentanoyl-ACP -> CO2 + ACP + 6-methyl-3-oxo-heptanoyl-ACP  (cytosol)
   Genes: CA_C2008 and CA_C3578 and CA_C3573 and CA_P0088

135. 6-methyl-3-oxo-heptanoyl-ACP:NADP+ oxidoreductase (rxn05414_c0), EC 1.1.1.0
   NADPH + H+ + 6-methyl-3-oxo-heptanoyl-ACP <-> NADP + 6-methyl-3-hydroxy-heptanoyl-ACP  (cytosol)
   Genes: CA_C3462 and CA_C2626 and CA_C3574

136. 2-Acetolactate carboxy-lyase (rxn02113_c0), EC 4.1.1.5
   H+ + ALCTT -> CO2 + ACTN  (cytosol)
   Genes: CA_C2967

137. NAD kinase (dTTP) (rxn10060_c0), EC 2.7.1.23
   NAD + TTP <-> NADP + H+ + dTDP  (cytosol)
   Genes: CA_C2075

138. palmitoyl-lipoteichoic acid synthesis (n=24), linked, N-acetylglucosamine substituted (rxn10307_c0), EC 2.7.8.-
   24 UDP-N-acetylglucosamine + Palmitoyllipoteichoic acid (n=24), linked, unsubstituted <-> 24 UDP + Palmitoyllipoteichoic acid (n=24), linked, N-acetyl-D-glucosamine  (cytosol)
   Genes: CA_C2875

139. methionyl aminopeptidase (rxn12638_c0)
   H2O + gly-pro-L -> Glycine + L-Proline  (cytosol)
   Genes: CA_C3111 or CA_C2095

140. (S)-2-methylbutanoyl-CoA:oxygen 2,3-oxidoreductase (rxn02268_c0), EC 1.3.99.2
   O2 + 2 2-Methylbutyryl-CoA -> 2 H2O + 2 Tiglyl-CoA  (cytosol)
   Genes: CA_C2711

141. anteisopentadecanoyl-CDPdiacylglycerol:sn-glycerol-3-phosphate 3-phosphatidyltransferase (rxn10263_c0), EC 2.7.8.5
   Glycerol-3-phosphate + CDP-1,2-dianteisopentadecanoylglycerol <-> CMP + Dianteisopentadecanoylphosphatidylglycerophosphate  (cytosol)
   Genes: CA_C3596 and CA_C1814

142. anteisopentadecanoyl-Phosphatidylglycerophosphate phosphohydrolase (rxn10269_c0), EC 3.1.3.27
   H2O + Dianteisopentadecanoylphosphatidylglycerophosphate -> Phosphate + H+ + Dianteisopentadecanoylphosphatidylglycerol  (cytosol)
   Genes: CA_C2438

143. 6-methyl-heptanoyl-ACP:malonyl-[acyl-carrier-protein] C-acyltransferase (decarboxylating) (rxn05417_c0), EC 2.3.1.0
   Malonyl-acyl-carrierprotein- + 6-methyl-heptanoyl-ACP -> CO2 + ACP + 8-methyl-3-oxo-nonanoyl-ACP  (cytosol)
   Genes: CA_C2008 and CA_C3578 and CA_C3573 and CA_P0088

144. 8-methyl-3-oxo-nonanoyl-ACP:NADP+ oxidoreductase (rxn05418_c0), EC 1.1.1.0
   NADPH + H+ + 8-methyl-3-oxo-nonanoyl-ACP <-> NADP + 8-methyl-3-hydroxy-nonanoyl-ACP  (cytosol)
   Genes: CA_C3462 and CA_C2626 and CA_C3574

145. anteisopentadecanoyl-lipoteichoic acid synthesis (n=24), linked, N-acetylglucosamine substituted (rxn10314_c0), EC 2.7.8.-
   24 UDP-N-acetylglucosamine + Anteisopentadecanoyllipoteichoic acid (n=24), linked, unsubstituted <-> 24 UDP + Anteisopentadecanoyllipoteichoic acid (n=24), linked, N-acetyl-D-glucosamine  (cytosol)
   Genes: CA_C2875

146. NCAIR synthetase and NCAIR mutase (rxn05229_c0)
   ATP + H2CO3 + AIR -> ADP + Phosphate + H+ + 5'-Phosphoribosyl-4-carboxy-5-aminoimidazole  (cytosol)
   Genes: CA_C1390

147. 4-amino-5-hydroxymethyl-2-methylpyrimidine synthetase (rxn09997_c0)
   H2O + AIR <-> 0.5 O2 + Phosphate + H+ + Glycolaldehyde + Toxopyrimidine  (cytosol)
   Genes: CA_C3014

148. Ethanolamine:oxygen oxidoreductase (deaminating) (rxn01072_c0), EC 1.4.3.8
   NH3 + H2O2 + Glycolaldehyde -> H2O + O2 + Aminoethanol  (cytosol)

149. Acetyl-CoA:carbon-dioxide ligase (ADP-forming) (rxn06673_c0), EC 6.4.1.2
   Acetyl-CoA + Carboxybiotin-carboxyl-carrier protein -> Malonyl-CoA + Holo-[carboxylase]  (cytosol)
   Genes: CA_C3568 and CA_C3569

150. guanylate kinase (GMP:dATP) (rxn09562_c0)
   H+ + dATP + GMP <-> GDP + dADP  (cytosol)
   Genes: CA_C1718 and CA_C0298

151. RNA transcription (rxn13784_c0)
   -> RNA transcription  (cytosol)
   Genes: CA_C1799 and CA_C1748 and CA_C3104 and CA_C3143 and CA_C1300 and CA_C3738 and CA_C3142 and CA_C1758

152. isohexadecanoyl-CDPdiacylglycerol:sn-glycerol-3-phosphate 3-phosphatidyltransferase (rxn10264_c0), EC 2.7.8.5
   Glycerol-3-phosphate + CDP-1,2-diisohexadecanoylglycerol <-> CMP + Diisohexadecanoylphosphatidylglycerophosphate  (cytosol)
   Genes: CA_C3596 and CA_C1814

153. isohexadecanoyl-Phosphatidylglycerophosphate phosphohydrolase (rxn10270_c0), EC 3.1.3.27
   H2O + Diisohexadecanoylphosphatidylglycerophosphate -> Phosphate + H+ + Diisohexadecanoylphosphatidylglycerol  (cytosol)
   Genes: CA_C2438

154. alpha-N-arabinofuranosidase (rxn09988_c0), EC 3.2.1.55
   2 H2O + Arabinan -> 3 L-Arabinose  (cytosol)
   Genes: CA_C3436

155. aminopeptidase (rxn12643_c0), EC 3.4.13.18
   H2O + Ala-Leu -> L-Alanine + L-Leucine  (cytosol)
   Genes: CA_C3111 or CA_C2095

156. Protein biosynthesis (rxn13782_c0)
   -> Protein biosynthesis  (cytosol)
   Genes: CA_C3139 and CA_C3103 and CA_C3098 and CA_C1787 and CA_C3125 and CA_C0626 and CA_C2888 and CA_C3260 and CA_C3116 and CA_C3117 and CA_C2359 and CA_C2991 and CA_C1257 and CA_C2360 and CA_C3722 and CA_C3130 and CA_C3134 and CA_C3129 and CA_C3120 and CA_C1678 and CA_C3133 and CA_C2269 and CA_C3717 and CA_C3132 and CA_C2670 and CA_C3739 and CA_C2356 and CA_C3724 and CA_C2740 and CA_C3115 and CA_C1259 and CA_C0646 and CA_C3121 and CA_C1759 and CA_C2978 and CA_C0990 and CA_C0017 and CA_C2671 and CA_C2357 and CA_C3564 and CA_C2977 and CA_C3146 and CA_C3131 and CA_C3119 and CA_C3114 and CA_C3204 and CA_C2362 and CA_C3118 and CA_C1755 and CA_C3106 and CA_C1594 and CA_C0021 and CA_C3107 and CA_C1041 and CA_C3140 and CA_C2399 and CA_C3145 and CA_C3126 and CA_C2669 and CA_C3124 and CA_C3177 and CA_C1733 and CA_C1288 and CA_C2979 and CA_C3105 and CA_C3128 and CA_C3097 and CA_C1745 and CA_C3038 and CA_C3108 and CA_C3147 and CA_C0780 and CA_C1478 and CA_C3122 and CA_C0637 and CA_C3151 and CA_C3123 and CA_C3197 and CA_C2976 and CA_C1723 and CA_C1274 and CA_C3127 and CA_C1807

157. 12-methyl-tridecanoyl-ACP:malonyl-[acyl-carrier-protein] C-acyltransferase (decarboxylating) (rxn05429_c0), EC 2.3.1.0
   Malonyl-acyl-carrierprotein- + 12-methyl-tridecanoyl-ACP -> CO2 + ACP + 14-methyl-3-oxo-pentadecanoyl-ACP  (cytosol)
   Genes: CA_P0088 and CA_C2008 and CA_C3578 and CA_C3573

158. 14-methyl-3-oxo-pentadecanoyl-ACP:NADP+ oxidoreductase (rxn05430_c0), EC 1.1.1.0
   NADPH + H+ + 14-methyl-3-oxo-pentadecanoyl-ACP <-> NADP + 14-methyl-3-hydroxy-pentadecanoyl-ACP  (cytosol)
   Genes: CA_C3462 and CA_C2626 and CA_C3574

159. ATP:D-fructose 6-phosphotransferase (rxn00547_c0), EC 2.7.1.1, 2.7.1.4
   ATP + D-Fructose <-> ADP + H+ + D-fructose-6-phosphate  (cytosol)
   Genes: CA_C1523 and CA_C0424

160. D-mannose-6-phosphate aldose-ketose-isomerase (rxn00559_c0), EC 5.3.1.8
   D-mannose-6-phosphate <-> D-fructose-6-phosphate  (cytosol)
   Genes: CA_C2918 and CA_C1388

161. D-glucose-6-phosphate aldose-ketose-isomerase (rxn00558_c0), EC 5.3.1.9
   D-glucose-6-phosphate <-> D-fructose-6-phosphate  (cytosol)
   Genes: CA_C2680

162. 2-Acetolactate methylmutase (rxn02187_c0), EC 5.4.99.3
   ALCTT <-> 2-Oxo-3-hydroxyisovalerate  (cytosol)
   Genes: CA_C0091

163. 3-Oxooctodecanoyl-ACP:malonyl-[acyl-carrier-protein] C-acyltransferase (decarboxylating) (rxn05460_c0), EC 2.3.1.0
   hexadecanoyl-acp + Malonyl-acyl-carrierprotein- -> CO2 + ACP + 3-Oxooctodecanoyl-ACP  (cytosol)
   Genes: CA_P0088 and CA_C2008 and CA_C3578 and CA_C3573

164. 3-Hydroxyoctodecanoyl-ACP:NADP+ oxidoreductase (rxn05461_c0), EC 1.1.1.0
   NADPH + H+ + 3-Oxooctodecanoyl-ACP <-> NADP + 3-Hydroxyoctodecanoyl-ACP  (cytosol)
   Genes: CA_C3462 and CA_C2626 and CA_C3574

165. isopentadecanoyl-lipoteichoic acid synthesis (n=24), linked, N-acetylglucosamine substituted (rxn10313_c0), EC 2.7.8.-
   24 UDP-N-acetylglucosamine + Isopentadecanoyllipoteichoic acid (n=24), linked, unsubstituted <-> 24 UDP + Isopentadecanoyllipoteichoic acid (n=24), linked, N-acetyl-D-glucosamine  (cytosol)
   Genes: CA_C2875

166. rxn04132 (rxn04132_c0)
   H2O + 5-Hydroxyisourate -> CO2 + H+ + (R)-Allantoin  (cytosol)

167. isopentadecanoyl-CDPdiacylglycerol-serine O-phosphatidyltransferase (rxn10229_c0), EC 2.7.8.8
   L-Serine + CDP-1,2-diisopentadecanoylglycerol -> CMP + 2 H+ + Diisopentadecanoylphosphatidylserine  (cytosol)
   Genes: CA_C0798 and CA_C0676

168. isopentadecanoyl-phosphatidylserine decarboxylase (rxn10235_c0), EC 4.1.1.65
   2 H+ + Diisopentadecanoylphosphatidylserine <-> CO2 + Diisopentadecanoylphosphatidylethanolamine  (cytosol)
   Genes: CA_C0799 and CA_C0031

169. beta-glucosidase (methyl-alpha-D-glucoside) (rxn09978_c0), EC 3.2.1.21
   H2O + alpha-Methyl-D-glucoside <-> D-Glucose + Methanol  (cytosol)
   Genes: CA_P0010 and CA_C0385 and CA_C1084

170. beta-glucosidase (rxn09979_c0), EC 3.2.1.21
   H2O + beta-Methylglucoside <-> D-Glucose + Methanol  (cytosol)
   Genes: CA_P0010 and CA_C0385 and CA_C1084

171. glycerol-3-phosphate: acyl-coa acyltransferase (16:0) (rxn10202_c0), EC 2.3.1.15
   H+ + Glycerol-3-phosphate + Palmitoyl-CoA -> CoA + 1-hexadecanoyl-sn-glycerol 3-phosphate  (cytosol)
   Genes: CA_C1746 and CA_C2500

172. palmitoyl-1-acylglycerol-3-phosphate O-acyltransferase (rxn10211_c0), EC 2.3.1.51
   Palmitoyl-CoA + 1-hexadecanoyl-sn-glycerol 3-phosphate -> CoA + 1,2-dihexadecanoyl-sn-glycerol 3-phosphate  (cytosol)
   Genes: CA_C0688 and CA_C0965

173. isohexadecanoyl-lipoteichoic acid synthesis (n=24), linked, N-acetylglucosamine substituted (rxn10315_c0), EC 2.7.8.-
   24 UDP-N-acetylglucosamine + Isohexadecanoyllipoteichoic acid (n=24), linked, unsubstituted <-> 24 UDP + Isohexadecanoyllipoteichoic acid (n=24), linked, N-acetyl-D-glucosamine  (cytosol)
   Genes: CA_C2875

174. 6-phospho-beta-D-glucosyl-(1->4)-D-glucose 6-phosphoglucohydrolase (rxn00608_c0), EC 3.2.1.86
   H2O + cellobiose 6-phoshate -> D-Glucose + D-glucose-6-phosphate  (cytosol)
   Genes: CA_P0010 and CA_C1084 and CA_C1405 and CA_C1408 and CA_C0743

175. 1,4-alpha-glucan-branching enzyme (rxn05740_c0)
   Phosphate + Glycogen <-> Glucose-1-phosphate + glycogen(n-1)  (cytosol)
   Genes: CA_C1664 and CA_C0857

176. rxn04133 (rxn04133_c0)
   H2O + 5-Hydroxyisourate -> CO2 + H+ + Allantoin  (cytosol)

177. Nomega,Nomega'-dimethyl-L-arginine dimethylamidohydrolase (rxn01819_c0), EC 3.5.3.18
   H2O + NG,NG-Dimethyl-L-arginine -> Citrulline + (CH3)2NH  (cytosol)
   Genes: CA_C0376

178. Acetamide amidohydrolase (rxn00231_c0), EC 3.5.1.4
   H2O + Acetamide -> NH3 + Acetate  (cytosol)
   Genes: CA_C1665

179. citrate oxaloacetate-lyase (forming acetate from the pro-S carboxymethyl group of citrate) (rxn00265_c0), EC 4.1.3.6
   Acetate + Oxaloacetate -> Citrate  (cytosol)

180. citrate hydroxymutase (rxn00973_c0), EC 4.2.1.3
   Citrate <-> Isocitrate  (cytosol)
   Genes: CA_C0971

181. 8-methyl-nonanoyl-ACP:malonyl-[acyl-carrier-protein] C-acyltransferase (decarboxylating) (rxn05421_c0), EC 2.3.1.0
   Malonyl-acyl-carrierprotein- + 8-methyl-nonanoyl-ACP -> CO2 + ACP + 10-methyl-3-oxo-undecanoyl-ACP  (cytosol)
   Genes: CA_P0088 and CA_C2008 and CA_C3578 and CA_C3573

182. 10-methyl-3-oxo-undecanoyl-ACP:NADP+ oxidoreductase (rxn05422_c0), EC 1.1.1.0
   NADPH + H+ + 10-methyl-3-oxo-undecanoyl-ACP <-> NADP + 10-methyl-3-hydroxy-undecanoyl-ACP  (cytosol)
   Genes: CA_C3462 and CA_C2626 and CA_C3574

183. myristoyl-lipoteichoic acid synthesis (n=24), linked, N-acetylglucosamine substituted (rxn10308_c0), EC 2.7.8.-
   24 UDP-N-acetylglucosamine + Myristoyllipoteichoic acid (n=24), linked, unsubstituted <-> 24 UDP + Myristoyllipoteichoic acid (n=24), linked, N-acetyl-D-glucosamine  (cytosol)
   Genes: CA_C2875

184. Cystathionine L-homocysteine-lyase (deaminating) (rxn00950_c0), EC 4.4.1.8
   H2O + Cystathionine -> NH3 + Pyruvate + Homocysteine  (cytosol)
   Genes: CA_C0391 and CA_C2970

185. pyruvate ferredoxin oxidoreductase (rxn05938_c0), EC 1.2.7.1
   CO2 + Acetyl-CoA + H+ + Reducedferredoxin <-> CoA + Pyruvate + Oxidizedferredoxin  (cytosol)
   Genes: CA_C2499 and CA_C2229

186. 2-Acetolactate pyruvate-lyase (carboxylating) (rxn02185_c0), EC 2.2.1.6
   TPP + ALCTT <-> Pyruvate + 2-Hydroxyethyl-ThPP  (cytosol)
   Genes: CA_C3169 and CA_C3176

187. (S)-2-Aceto-2-hydroxybutanoate pyruvate-lyase (carboxylating) (rxn03194_c0), EC 2.2.1.6
   2-Oxobutyrate + 2-Hydroxyethyl-ThPP <-> TPP + 2-Aceto-2-hydroxybutanoate  (cytosol)
   Genes: CA_C3169 and CA_C3176

188. sulphite reductase (rxn05902_c0), EC 1.8.7.1
   3 H2O + H2S + 3 Oxidizedferredoxin <-> 6 H+ + Sulfite + 3 Reducedferredoxin  (cytosol)
   Genes: CA_C0094

189. isotetradecanoyl-CDPdiacylglycerol:sn-glycerol-3-phosphate 3-phosphatidyltransferase (rxn10261_c0), EC 2.7.8.5
   Glycerol-3-phosphate + CDP-1,2-diisotetradecanoylglycerol <-> CMP + Diisotetradecanoylphosphatidylglycerophosphate  (cytosol)
   Genes: CA_C3596 and CA_C1814

190. isotetradecanoyl-Phosphatidylglycerophosphate phosphohydrolase (rxn10267_c0), EC 3.1.3.27
   H2O + Diisotetradecanoylphosphatidylglycerophosphate -> Phosphate + H+ + Diisotetradecanoylphosphatidylglycerol  (cytosol)
   Genes: CA_C2438

191. 2-Methylpropanoyl-CoA:oxygen 2,3-oxidoreductase (rxn01923_c0), EC 1.3.99.2
   O2 + 2 Isobutyryl-CoA -> 2 H2O + 2 Methacrylyl-CoA  (cytosol)
   Genes: CA_C2711

192. isotetradecanoyl-lipoteichoic acid synthesis (n=24), linked, N-acetylglucosamine substituted (rxn10312_c0), EC 2.7.8.-
   24 UDP-N-acetylglucosamine + Isotetradecanoyllipoteichoic acid (n=24), linked, unsubstituted <-> 24 UDP + Isotetradecanoyllipoteichoic acid (n=24), linked, N-acetyl-D-glucosamine  (cytosol)
   Genes: CA_C2875

193. 10-methyl-undecanoyl-ACP:malonyl-[acyl-carrier-protein] C-acyltransferase (decarboxylating) (rxn05425_c0), EC 2.3.1.0
   Malonyl-acyl-carrierprotein- + 10-methyl-undecanoyl-ACP -> CO2 + ACP + 12-methyl-3-oxo-tridecanoyl-ACP  (cytosol)
   Genes: CA_C2008 and CA_C3578 and CA_C3573 and CA_P0088

194. 12-methyl-3-oxo-tridecanoyl-ACP:NADP+ oxidoreductase (rxn05426_c0), EC 1.1.1.0
   NADPH + H+ + 12-methyl-3-oxo-tridecanoyl-ACP <-> NADP + 12-methyl-3-hydroxy-tridecanoyl-ACP  (cytosol)
   Genes: CA_C3462 and CA_C2626 and CA_C3574

195. TECA4S (rxn10197_c0)
   H2O + 30 UDP-glucose + 30 UDP-N-acetyl-D-galactosamine -> 30 UDP + 30 H+ + 30 UMP + tcam  (cytosol)

196. anteisoheptadecanoyl-UDP-glucosyltransferase (monoglucosyl) (rxn10284_c0)
   UDP-glucose + 1,2-Dianteisoheptadecanoyl-sn-glycerol -> UDP + Monoglucosyl-1,2 dianteisoheptadecanoylglycerol  (cytosol)

197. anteisoheptadecanoyl-UDP-glucosyltransferase (diglucosyl) (rxn10275_c0)
   UDP-glucose + Monoglucosyl-1,2 dianteisoheptadecanoylglycerol -> UDP + Diglucosyl-1,2 dianteisoheptadecanoylglycerol  (cytosol)

198. anteisoheptadecanoyl-lipoteichoic acid synthesis (n=24), linked, unsubstituted (rxn10293_c0), EC 2.7.8.12
   24 CDPglycerol + Diglucosyl-1,2 dianteisoheptadecanoylglycerol -> 24 CMP + 24 H+ + Anteisoheptadecanoyllipoteichoic acid (n=24), linked, unsubstituted  (cytosol)

199. anteisoheptadecanoyl-lipoteichoic acid synthesis (n=24), linked, N-acetylglucosamine substituted (rxn10311_c0), EC 2.7.8.-
   24 UDP-N-acetylglucosamine + Anteisoheptadecanoyllipoteichoic acid (n=24), linked, unsubstituted <-> 24 UDP + Anteisoheptadecanoyllipoteichoic acid (n=24), linked, N-acetyl-D-glucosamine  (cytosol)
   Genes: CA_C2875

200. anteisoheptadecanoyl-lipoteichoic acid synthesis (n=24), linked, glucose substituted (rxn10302_c0), EC 2.4.1.52
   24 UDP-glucose + Anteisoheptadecanoyllipoteichoic acid (n=24), linked, unsubstituted -> 24 UDP + Anteisoheptadecanoyllipoteichoic acid (n=24), linked, glucose substituted  (cytosol)

201. anteisoheptadecanoyl-lipoteichoic acid synthesis (n=24), unlinked, D-alanine substituted (rxn10320_c0)
   24 ATP + 24 D-Alanine + Anteisoheptadecanoyllipoteichoic acid (n=24), linked, unsubstituted -> 24 PPi + 24 AMP + 48 H+ + Anteisoheptadecanoyllipoteichoic acid (n=24), linked, D-alanine substituted  (cytosol)

202. CDP-glycerol:poly(glycerophosphate) glycerophosphotransferase (rxn10192_c0), EC 2.7.8.12
   45 CDPglycerol + N-Acetyl-beta-D-mannosaminyl-1,4-N-acetyl-D- glucosaminyldiphosphoundecaprenol -> 45 CMP + 45 H+ + Prenol-45n teichoic acid  (cytosol)

203. Poly(glycerol-phosphate) alpha-glucosyltransferase (rxn10193_c0), EC 2.4.1.52
   45 UDP-glucose + Prenol-45n teichoic acid -> 45 UDP + Prenol-45n teichoic acid-glucose substituted  (cytosol)

204. D-alanine-poly(phosphoribitol) ligase (rxn10191_c0), EC 6.1.1.13
   45 ATP + 45 D-Alanine + Prenol-45n teichoic acid -> 45 PPi + 45 AMP + 90 H+ + Prenol-45n teichoic acid-alanine substituted  (cytosol)

205. isoheptadecanoyl-UDP-glucosyltransferase (monoglucosyl) (rxn10283_c0)
   UDP-glucose + 1,2-Diisoheptadecanoyl-sn-glycerol -> UDP + Monoglucosyl-1,2 diisoheptadecanoylglycerol  (cytosol)

206. isoheptadecanoyl-UDP-glucosyltransferase (diglucosyl) (rxn10274_c0)
   UDP-glucose + Monoglucosyl-1,2 diisoheptadecanoylglycerol -> UDP + Diglucosyl-1,2 diisoheptadecanoylglycerol  (cytosol)

207. isoheptadecanoyl-lipoteichoic acid synthesis (n=24), linked, unsubstituted (rxn10292_c0), EC 2.7.8.12
   24 CDPglycerol + Diglucosyl-1,2 diisoheptadecanoylglycerol -> 24 CMP + 24 H+ + Isoheptadecanoyllipoteichoic acid (n=24), linked, unsubstituted  (cytosol)

208. isoheptadecanoyl-lipoteichoic acid synthesis (n=24), linked, N-acetylglucosamine substituted (rxn10310_c0), EC 2.7.8.-
   24 UDP-N-acetylglucosamine + Isoheptadecanoyllipoteichoic acid (n=24), linked, unsubstituted <-> 24 UDP + Isoheptadecanoyllipoteichoic acid (n=24), linked, N-acetyl-D-glucosamine  (cytosol)
   Genes: CA_C2875

209. isoheptadecanoyl-lipoteichoic acid synthesis (n=24), unlinked, D-alanine substituted (rxn10319_c0)
   24 ATP + 24 D-Alanine + Isoheptadecanoyllipoteichoic acid (n=24), linked, unsubstituted -> 24 PPi + 24 AMP + 48 H+ + Isoheptadecanoyllipoteichoic acid (n=24), linked, D-alanine substituted  (cytosol)

210. isoheptadecanoyl-lipoteichoic acid synthesis (n=24), linked, glucose substituted (rxn10301_c0), EC 2.4.1.52
   24 UDP-glucose + Isoheptadecanoyllipoteichoic acid (n=24), linked, unsubstituted -> 24 UDP + Isoheptadecanoyllipoteichoic acid (n=24), linked, glucose substituted  (cytosol)

211. stearoyl-UDP-glucosyltransferase (monoglucosyl) (rxn10282_c0)
   UDP-glucose + 1,2-Diacyl-sn-glycerol dioctadecanoyl -> UDP + Monoglucosyl-1,2 distearoylglycerol  (cytosol)

212. stearoyl-UDP-glucosyltransferase (diglucosyl) (rxn10273_c0)
   UDP-glucose + Monoglucosyl-1,2 distearoylglycerol -> UDP + Diglucosyl-1,2 distearoylglycerol  (cytosol)

213. stearoyl-lipoteichoic acid synthesis (n=24), linked, unsubstituted (rxn10291_c0), EC 2.7.8.12
   24 CDPglycerol + Diglucosyl-1,2 distearoylglycerol -> 24 CMP + 24 H+ + Stearoyllipoteichoic acid (n=24), linked, unsubstituted  (cytosol)

214. stearoyl-lipoteichoic acid synthesis (n=24), linked, N-acetylglucosamine substituted (rxn10309_c0), EC 2.7.8.-
   24 UDP-N-acetylglucosamine + Stearoyllipoteichoic acid (n=24), linked, unsubstituted <-> 24 UDP + Stearoyllipoteichoic acid (n=24), linked, N-acetyl-D-glucosamine  (cytosol)
   Genes: CA_C2875

215. stearoyl-lipoteichoic acid synthesis (n=24), linked, glucose substituted (rxn10300_c0), EC 2.4.1.52
   24 UDP-glucose + Stearoyllipoteichoic acid (n=24), linked, unsubstituted -> 24 UDP + Stearoyllipoteichoic acid (n=24), linked, glucose substituted  (cytosol)

216. stearoyl-lipoteichoic acid synthesis (n=24), unlinked, D-alanine substituted (rxn10318_c0)
   24 ATP + 24 D-Alanine + Stearoyllipoteichoic acid (n=24), linked, unsubstituted -> 24 PPi + 24 AMP + 48 H+ + Stearoyllipoteichoic acid (n=24), linked, D-alanine substituted  (cytosol)

217. menaquinone biosynthesis protein-related (rxn04675_c0), EC 2.5.1.64, 4.1.1.71, 4.1.3.-
   2-Oxoglutarate + H+ + Isochorismate -> CO2 + Pyruvate + SHCHC  (cytosol)

218. 2-octaprenylphenol hydroxylase (rxn12225_c0)
   O2 + 2 2-Octaprenylphenol -> 2 2-Octaprenyl-6-hydroxyphenol  (cytosol)

219. rxn12008 (rxn12008_c0), EC 2.5.1.-
   Isopentenyldiphosphate + all-trans-Heptaprenyl diphosphate -> PPi + H+ + Farnesylfarnesylgeraniol  (cytosol)

220. S-Adenosyl-L-methionine hydrolase (rxn00125_c0), EC 3.3.1.2
   H+ + 5-Methylthioadenosine + L-Homoserine -> H2O + S-Adenosyl-L-methionine  (cytosol)

221. 2-octaprenyl-6-methoxyphenol hydroxylase (rxn12224_c0)
   O2 + 2-Octaprenyl-6-methoxyphenol -> H2O + 2-Octaprenyl-6-methoxy-1,4-benzoquinone  (cytosol)

222. peptide-methionine:thioredoxin-disulfide S-oxidoreductase (rxn07438_c0), EC 1.8.4.12
   H2O + trdox + Peptide-L-methionine <-> trdrd + Peptide-L-methionine (R)-S-oxide  (cytosol)
   Genes: CA_C1550

223. hydrogen peroxide reductase (thioredoxin) (rxn09296_c0), EC 1.11.1.-
   H2O2 + trdrd -> 2 H2O + trdox  (cytosol)
   Genes: CA_C1547 and CA_C0824 and CA_C3083